AGORA2 Escherichia coli O32 H37 str P4: Cell wall biosynthesis
Organism: Escherichia coli O32 H37 str P4
36 reactions and 23 genes.

1. Ethanolamine ammonia-lyase, EC 4.3.1.7
   Ethanolamine => Acetaldehyde + Ammonium  (cytosol)
   Genes: UWO_RS16310 or UWO_RS16315

2. glucosamine-1-phosphate N-acetyltransferase, EC 2.3.1.157
   Acetyl-CoA + D-Glucosamine 1-phosphate => N-Acetyl-D-glucosamine 1-phosphate + CoA + H+  (cytosol)
   Genes: 1167694.3.1987_5_4.peg

3. glutamine synthetase (uaaAgld), EC 6.3.1.2
   ATP + Ammonium + Undecaprenyl-diphospho-N-acetylmuramoyl-(N-acetylglucosamine)-L-alanyl-D-glutamyl-L-lysyl-D-alanyl-D-alanine => ADP + H+ + phosphate + Undecaprenyl-diphospho-N-acetylmuramoyl-(N-acetylglucosamine)-L-alanyl-D-glutaminyl-L-lysyl-D-alanyl-D-alanine  (cytosol)
   Genes: UWO_RS07385

4. 3-hydroxybutyryl-CoA dehydrogenase, EC 1.1.1.157
   3-hydroxyadipyl-CoA + NAD+ => 2 H+ + NADH + 3-Oxoadipyl-CoA  (cytosol)

5. Hexadecanoyl(palmitoyl)-glycerol-3-phosphate O-acyltransferase
   Glycerol 3-phosphate + fa6coa,Iso-C16:0 CoA Isohexadecanoyl-CoA <=> 1-hexadecanoyl-sn-glycerol 3-phosphate + CoA  (cytosol)
   Genes: UWO_RS04390 or (UWO_RS07155 and UWO_RS12460)

6. phosphoglucosamine mutase, EC 5.4.2.10
   D-Glucosamine 1-phosphate <=> D-Glucosamine 6-phosphate  (cytosol)
   Genes: 1167694.3.1754_3.peg

7. Stearoyl-glycerol-3-phosphate O-acyltransferase
   Glycerol 3-phosphate + Stearoyl-CoA (n-C18:0CoA) => 1-octadecanoyl-sn-glycerol 3-phosphate + CoA  (cytosol)
   Genes: UWO_RS04390 or (UWO_RS12460 and UWO_RS07155)

8. Tetradecanoyl-CoA(myristoyl)-glycerol-3-phosphate O-acyltransferase
   Glycerol 3-phosphate + Tetradecanoyl-CoA (n-C14:0CoA) <=> 1-tetradecanoyl-sn-glycerol 3-phosphate + CoA  (cytosol)
   Genes: UWO_RS04390 or (UWO_RS07155 and UWO_RS12460)

9. dTDP-4-amino-4,6-dideoxy-D-glucose transaminase, EC 2.6.1.59
   dTDP-4-dehydro-6-deoxy-alpha-D-glucose(2-) + L-glutamate => 2-Oxoglutarate + dTDP-4-amino-4,6-dideoxy-D-galactose  (cytosol)
   Genes: UWO_RS05660

10. dTDP-4-amino-4,6-dideoxy-D-glucose acetyltransferase, EC 2.3.1.210
   Acetyl-CoA + dTDP-4-amino-4,6-dideoxy-D-galactose => CoA + dTDP-4-acetamido-4,6-dideoxy-D-galactose + H+  (cytosol)
   Genes: UWO_RS05665

11. DTDP-4-Dehydrorhamnose 3, 5-Epimerase, EC 5.1.3.13
   dTDP-4-dehydro-6-deoxy-alpha-D-glucose(2-) => dTDP-4-dehydro-6-deoxy-L-mannose(2-)  (cytosol)

12. myristoyl-lipoteichoic acid synthesis (n=24), linked, N-acetylglucosamine substituted, EC 2.7.8.-
   Myristoyllipoteichoic acid (n=24), linked, unsubstituted + 24 UDP-N-acetyl-alpha-D-glucosamine(2-) <=> 24 H+ + Myristoyllipoteichoic acid (n=24), linked, N-acetyl-D-glucosamine + 24 UDP  (cytosol)
   Genes: UWO_RS21215 or UWO_RS05695

13. palmitoyl-lipoteichoic acid synthesis (n=24), linked, N-acetylglucosamine substituted, EC 2.7.8.-
   Palmitoyllipoteichoic acid (n=24), linked, unsubstituted + 24 UDP-N-acetyl-alpha-D-glucosamine(2-) <=> 24 H+ + Palmitoyllipoteichoic acid (n=24), linked, N-acetyl-D-glucosamine + 24 UDP  (cytosol)
   Genes: UWO_RS05695 or UWO_RS21215

14. stearoyl-lipoteichoic acid synthesis (n=24), linked, N-acetylglucosamine substituted, EC 2.7.8.-
   Stearoyllipoteichoic acid (n=24), linked, unsubstituted + 24 UDP-N-acetyl-alpha-D-glucosamine(2-) <=> 24 H+ + Stearoyllipoteichoic acid (n=24), linked, N-acetyl-D-glucosamine + 24 UDP  (cytosol)
   Genes: UWO_RS21215 or UWO_RS05695

15. anteisopentadecanoyl-lipoteichoic acid synthesis (n=24), linked, N-acetylglucosamine substituted, EC 2.7.8.-
   Anteisopentadecanoyllipoteichoic acid (n=24), linked, unsubstituted + 24 UDP-N-acetyl-alpha-D-glucosamine(2-) <=> Anteisopentadecanoyllipoteichoic acid (n=24), linked, N-acetyl-D-glucosamine + 24 H+ + 24 UDP  (cytosol)
   Genes: UWO_RS21215 or UWO_RS05695

16. anteisoheptadecanoyl-lipoteichoic acid synthesis (n=24), linked, N-acetylglucosamine substituted, EC 2.7.8.-
   Anteisoheptadecanoyllipoteichoic acid (n=24), linked, unsubstituted + 24 UDP-N-acetyl-alpha-D-glucosamine(2-) <=> Anteisoheptadecanoyllipoteichoic acid (n=24), linked, N-acetyl-D-glucosamine + 24 H+ + 24 UDP  (cytosol)
   Genes: UWO_RS05695 or UWO_RS21215

17. isotetradecanoyl-lipoteichoic acid synthesis (n=24), linked, N-acetylglucosamine substituted, EC 2.7.8.-
   Isotetradecanoyllipoteichoic acid (n=24), linked, unsubstituted + 24 UDP-N-acetyl-alpha-D-glucosamine(2-) <=> 24 H+ + Isotetradecanoyllipoteichoic acid (n=24), linked, N-acetyl-D-glucosamine + 24 UDP  (cytosol)
   Genes: UWO_RS05695 or UWO_RS21215

18. isopentadecanoyl-lipoteichoic acid synthesis (n=24), linked, N-acetylglucosamine substituted, EC 2.7.8.-
   Isopentadecanoyllipoteichoic acid (n=24), linked, unsubstituted + 24 UDP-N-acetyl-alpha-D-glucosamine(2-) <=> 24 H+ + Isopentadecanoyllipoteichoic acid (n=24), linked, N-acetyl-D-glucosamine + 24 UDP  (cytosol)
   Genes: UWO_RS05695 or UWO_RS21215

19. isohexadecanoyl-lipoteichoic acid synthesis (n=24), linked, N-acetylglucosamine substituted, EC 2.7.8.-
   Isohexadecanoyllipoteichoic acid (n=24), linked, unsubstituted + 24 UDP-N-acetyl-alpha-D-glucosamine(2-) <=> 24 H+ + Isohexadecanoyllipoteichoic acid (n=24), linked, N-acetyl-D-glucosamine + 24 UDP  (cytosol)
   Genes: UWO_RS21215 or UWO_RS05695

20. isoheptadecanoyl-lipoteichoic acid synthesis (n=24), linked, N-acetylglucosamine substituted, EC 2.7.8.-
   Isoheptadecanoyllipoteichoic acid (n=24), linked, unsubstituted + 24 UDP-N-acetyl-alpha-D-glucosamine(2-) <=> 24 H+ + Isoheptadecanoyllipoteichoic acid (n=24), linked, N-acetyl-D-glucosamine + 24 UDP  (cytosol)
   Genes: UWO_RS05695 or UWO_RS21215

21. UDP-N-acetylenolpyruvoylglucosamine reductase, EC 1.1.1.158
   H+ + NADPH + UDP-N-acetyl-3-O-(1-carboxyvinyl)-D-glucosamine => NADP+ + UDP-N-acetylmuramate  (cytosol)
   Genes: UWO_RS00135

22. UDP-N-acetylmuramoyl-L-alanine synthetase, EC 6.3.2.8
   L-alanine + ATP + UDP-N-acetylmuramate => ADP + H+ + phosphate + UDP-N-acetylmuramoyl-L-alanine  (cytosol)
   Genes: UWO_RS09610

23. UDP-N-acetylmuramoyl-L-alanyl-D-glutamate synthetase, EC 6.3.2.9
   ATP + D-Glutamate + UDP-N-acetylmuramoyl-L-alanine => ADP + H+ + phosphate + UDP-N-acetylmuramoyl-L-alanyl-D-glutamate  (cytosol)
   Genes: UWO_RS09595

24. UDP-N-acetylmuramoyl-L-alanyl-D-glutamyl-meso-2,6-diaminopimelate synthetase, EC 6.3.2.13
   meso-2,6-Diaminoheptanedioate + ATP + UDP-N-acetylmuramoyl-L-alanyl-D-glutamate => ADP + H+ + phosphate + UDP-N-acetylmuramoyl-L-alanyl-D-gamma-glutamyl-meso-2,6-diaminopimelate  (cytosol)
   Genes: UWO_RS09580

25. UDP-N-acetylmuramoyl-L-alanyl-D-glutamyl-meso-2,6-diaminopimeloyl-D-alanyl-D-alanine synthetase, EC 6.3.2.15
   D-Alanyl-D-alanine + ATP + UDP-N-acetylmuramoyl-L-alanyl-D-gamma-glutamyl-meso-2,6-diaminopimelate => ADP + H+ + phosphate + UDP-N-acetylmuramoyl-L-alanyl-D-glutamyl-meso-2,6-diaminopimeloyl-D-alanyl-D-alanine  (cytosol)

26. phospho-N-acetylmuramoyl-pentapeptide-transferase (meso-2,6-diaminopimelate), EC 2.7.8.13
   Undecaprenyl phosphate + UDP-N-acetylmuramoyl-L-alanyl-D-glutamyl-meso-2,6-diaminopimeloyl-D-alanyl-D-alanine => Undecaprenyl-diphospho-N-acetylmuramoyl-L-alanyl-D-glutamyl-meso-2,6-diaminopimeloyl-D-alanyl-D-alanine + UMP  (cytosol)
   Genes: UWO_RS09590

27. UDP-N-acetylglucosamine-N-acetylmuramyl-(pentapeptide)pyrophosphoryl-undecaprenol N-acetylglucosamine transferase, EC 2.4.1.227
   UDP-N-acetyl-alpha-D-glucosamine(2-) + Undecaprenyl-diphospho-N-acetylmuramoyl-L-alanyl-D-glutamyl-meso-2,6-diaminopimeloyl-D-alanyl-D-alanine => H+ + Undecaprenyl-diphospho-N-acetylmuramoyl-(N-acetylglucosamine)-L-ala-D-glu-meso-2,6-diaminopimeloyl-D-ala-D-ala + UDP  (cytosol)
   Genes: UWO_RS09605

28. glutamine synthetase (uaagmda), EC 6.3.1.2
   ATP + Ammonium + Undecaprenyl-diphospho-N-acetylmuramoyl-(N-acetylglucosamine)-L-ala-D-glu-meso-2,6-diaminopimeloyl-D-ala-D-ala => ADP + H+ + phosphate + Undecaprenyl-diphospho-N-acetylmuramoyl-(N-acetylglucosamine)-L-alanyl-D-glutaminyl-meso-2,6-diaminopimeloyl-D-alanyl-D-alanine  (cytosol)
   Genes: UWO_RS07385

29. Peptidoglycan subunit synthesis
   Peptidoglycan polymer (n-1 subunits) + H+ + Undecaprenyl-diphospho-N-acetylmuramoyl-(N-acetylglucosamine)-L-ala-D-glu-meso-2,6-diaminopimeloyl-D-ala-D-ala => Peptidoglycan polymer (n subunits) + CO2 + Undecaprenyl diphosphate  (cytosol)
   Genes: UWO_RS02900 or UWO_RS08850

30. undecaprenyl-diphosphatase, EC 3.6.1.27
   H2O + Undecaprenyl diphosphate => H+ + phosphate + Undecaprenyl phosphate  (cytosol)
   Genes: UWO_RS07145

31. UDP-N-acetylglucosamine:undecaprenylphosphate N-acetylglucosamine -1-phosphate transferase, EC 2.7.8.33
   UDP-N-acetyl-alpha-D-glucosamine(2-) + Undecaprenyl phosphate => UMP + Undecaprenyl diphospho N-acetyl-glucosamine  (cytosol)
   Genes: UWO_RS05695 or UWO_RS21215

32. phospho-N-acetylmuramoyl-pentapeptide-transferase (gamma-glutamate), EC 2.7.8.13
   UDP-N-acetylmuramoyl-L-alanyl-gamma-D-glutamyl-L-lysyl-D-alanyl-D-alanine + Undecaprenyl phosphate => Undecaprenyl-diphospho-N-acetylmuramoyl-L-alanyl-gamma-D-glutamyl-L-lysyl-D-alanyl-D-alanine + UMP  (cytosol)
   Genes: UWO_RS09590

33. UDP-N-acetylglucosamine-N-acetylmuramyl-(pentapeptide)pyrophosphoryl-undecaprenol N-acetylglucosamine transferase, EC 2.4.1.227
   Undecaprenyl-diphospho-N-acetylmuramoyl-L-alanyl-gamma-D-glutamyl-L-lysyl-D-alanyl-D-alanine + UDP-N-acetyl-alpha-D-glucosamine(2-) => H+ + Undecaprenyl-diphospho-N-acetylmuramoyl-(N-acetylglucosamine)-L-alanyl-gamma-D-glutamyl-L-lysyl-D-alanyl-D-alanine + UDP  (cytosol)
   Genes: UWO_RS09605

34. glutamine synthetase (uaaGgla), EC 6.3.1.2
   ATP + Ammonium + Undecaprenyl-diphospho-N-acetylmuramoyl-(N-acetylglucosamine)-L-alanyl-gamma-D-glutamyl-L-lysyl-D-alanyl-D-alanine => ADP + H+ + phosphate + Undecaprenyl-diphospho-N-acetylmuramoyl-(N-acetylglucosamine)-L-alanyl-D-isoglutaminyl-L-lysyl-D-alanyl-D-alanine  (cytosol)
   Genes: UWO_RS07385

35. Undecaprenyl diphosphate synthase, EC 2.5.1.31
   Farnesyl diphosphate + 8 Isopentenyl diphosphate => 8 Diphosphate + Undecaprenyl diphosphate  (cytosol)
   Genes: UWO_RS03015

36. URFGTT, EC 2.1.1.-
   2-Octaprenyl-6-methoxy-1,4-benzoquinone + S-Adenosyl-L-methionine => 2-Octaprenyl-3-methyl-6-methoxy-1,4-benzoquinone + S-Adenosyl-L-homocysteine + H+  (cytosol)
   Genes: 1167694.3.3635_13.peg